Model Exported from COBRA Toolbox (emilpaulitz/PCM): MetaCyc:photorespiration I
Organism: an organism or community that the file does not name
3 reactions and 9 genes.

reaction | equation | compartment | EC | gene rule | PMID
RBO_h: RuBisCO | O2, oxygen + Ribulose 1,5-bisphosphate + 3 rubisco carboxylation/oxygenation constraint → 2 H+, proton + 3-Phosphoglycerate + 2-Phosphoglycolate | chloroplast | 4.1.1.39 | ((Lj0g3v0054319.1 or Ljchlorog3v0000040.1 or Ljmitog3v0000680.1 or lcl_NC_002694.1_prot_NP_084780.1_3) and At1g67090) or ((Lj0g3v0054319.1 or Ljchlorog3v0000040.1 or Ljmitog3v0000680.1 or lcl_NC_002694.1_prot_NP_084780.1_3) and At5g38410) or ((Lj0g3v0054319.1 or Ljchlorog3v0000040.1 or Ljmitog3v0000680.1 or lcl_NC_002694.1_prot_NP_084780.1_3) and At5g38420) or ((Lj0g3v0054319.1 or Ljchlorog3v0000040.1 or Ljmitog3v0000680.1 or lcl_NC_002694.1_prot_NP_084780.1_3) and At5g38430) | -
R01334: 2-phosphoglycolate phosphohydrolase | H2O, water + 2-Phosphoglycolate → Orthophosphate + Glycolate | chloroplast | 3.1.3.18 | Lj1g3v2842370.1 | -
R01388: D-glycerate:NAD+ 2-oxidoreductase | NAD+ + Glycerate ⇌ NADH + Hydroxypyruvate | chloroplast | 1.1.1.26, 1.1.1.29, 1.1.1.81 | - | -

Genes: Lj1g3v2842370.1, Lj0g3v0054319.1, Ljchlorog3v0000040.1, Ljmitog3v0000680.1, lcl_NC_002694.1_prot_NP_084780.1_3, At1g67090, At5g38410, At5g38420, At5g38430